A KEGG organism pathway
Organism: Rhodococcus qingshengii (Prokaryotes > Bacteria > Actinomycetota > Rhodococcus) (part 2 of 3)
Projected from a reference pathway through KEGG orthologs, so not all of it need apply to this organism.

## Further reactions
Oxalosuccinate <=> 2-Oxoglutarate. Oxalosuccinate <=> 2-Oxoglutarate + CO2 (R00268, EC 1.1.1.42). Catalysed by isocitrate dehydrogenase: C1M55_10125.
2-Oxoglutarate <=> L-Glutamate. L-Glutamate + NADP+ + H2O <=> 2-Oxoglutarate + Ammonia + NADPH + H+ (R00248, EC 1.4.1.13, 1.4.1.4). Catalysed by glutamate dehydrogenase (NADP+): C1M55_19055; glutamate synthase (NADPH) large chain: C1M55_00265, C1M55_16665, C1M55_28925; glutamate synthase (NADPH) small chain: gltD (C1M55_00270), gltD (C1M55_16660).
L-2-Aminoadipate 6-semialdehyde <=> L-2-Aminoadipate (R13037). Catalysed by L-aminoadipate-semialdehyde dehydrogenase: C1M55_10720.
Glycine <=> L-Serine. 5,10-Methylenetetrahydrofolate + Glycine + H2O <=> Tetrahydrofolate + L-Serine (R00945, EC 2.1.2.1). Catalysed by glycine hydroxymethyltransferase: C1M55_19425, C1M55_20975.
D-Glycerate <=> 2-Phospho-D-glycerate. D-Glycerate + ATP <=> 2-Phospho-D-glycerate + ADP (R08572, EC 2.7.1.165). Catalysed by glycerate 2-kinase: C1M55_17755.
2-Phospho-D-glycerate <=> Phosphoenolpyruvate. 2-Phospho-D-glycerate <=> Phosphoenolpyruvate + H2O (R00658, EC 4.2.1.11). Catalysed by enolase 1/2/3: C1M55_21535.
Acetate <=> Acetyl-CoA. ATP + Acetate + CoA <=> AMP + Diphosphate + Acetyl-CoA (R00235, EC 6.2.1.1). Catalysed by acetyl-CoA synthetase: acs (C1M55_02775), C1M55_12980, C1M55_29340.
10-Formyltetrahydrofolate <=> 5,10-Methenyltetrahydrofolate. 5,10-Methenyltetrahydrofolate + H2O <=> 10-Formyltetrahydrofolate + H+ (R01655, EC 3.5.4.9). Catalysed by methylenetetrahydrofolate dehydrogenase (NADP+) / methenyltetrahydrofolate cyclohydrolase: C1M55_10095, C1M55_16640, C1M55_31140.
5,10-Methenyltetrahydrofolate <=> 5,10-Methylenetetrahydrofolate. 5,10-Methylenetetrahydrofolate + NADP+ <=> 5,10-Methenyltetrahydrofolate + NADPH (R01220, EC 1.5.1.5). Catalysed by methylenetetrahydrofolate dehydrogenase (NADP+) / methenyltetrahydrofolate cyclohydrolase: C1M55_10095, C1M55_16640, C1M55_31140.
5,10-Methylenetetrahydrofolate <=> 5-Methyltetrahydrofolate. 5-Methyltetrahydrofolate + NAD+ <=> 5,10-Methylenetetrahydrofolate + NADH + H+ (R07168, EC 1.5.1.54). Catalysed by methylenetetrahydrofolate reductase (NADH): C1M55_17575.
(2R)-O-Phospho-3-sulfolactate <=> (2R)-3-Sulfolactate. (2R)-O-Phospho-3-sulfolactate + H2O <=> (2R)-3-Sulfolactate + Orthophosphate (R05789, EC 3.1.3.71). Catalysed by 2-phosphosulfolactate phosphatase: C1M55_28860.
(2R)-3-Sulfolactate <=> 3-Sulfopyruvate. (2R)-3-Sulfolactate + NAD+ <=> 3-Sulfopyruvate + NADH + H+ (R07136, EC 1.1.1.37). Catalysed by malate dehydrogenase: C1M55_14635.
3-Oxopropanoate <=> Acetyl-CoA. 3-Oxopropanoate + CoA + NAD+ <=> Acetyl-CoA + CO2 + NADH + H+ (R00705, EC 1.2.1.18, 1.2.1.27). Catalysed by malonate-semialdehyde dehydrogenase (acetylating) / methylmalonate-semialdehyde dehydrogenase: mmsA (C1M55_10170), mmsA (C1M55_19630).
3-Oxopropanoate <=> Acetyl-CoA. 3-Oxopropanoate + CoA + NADP+ <=> Acetyl-CoA + CO2 + NADPH + H+ (R00706, EC 1.2.1.18). Catalysed by malonate-semialdehyde dehydrogenase (acetylating) / methylmalonate-semialdehyde dehydrogenase: mmsA.
D-Fructose 6-phosphate <=> D-Fructose 1,6-bisphosphate. ATP + D-Fructose 6-phosphate <=> ADP + D-Fructose 1,6-bisphosphate (R00756, EC 2.7.1.11). Catalysed by ATP-dependent phosphofructokinase / diphosphate-dependent phosphofructokinase: C1M55_12465.
Nitrite <=> Ammonia. Ammonia + 3 NAD+ + 2 H2O <=> Nitrite + 3 NADH + 3 H+ (R00787, EC 1.7.1.15). Catalysed by nitrite reductase (NADH) large subunit: C1M55_11220; nitrite reductase (NADH) small subunit: nirD (C1M55_11225).
Acetaldehyde <=> Acetate. Acetaldehyde + NAD+ + H2O <=> Acetate + NADH + H+ (R00710, EC 1.2.1.3). Catalysed by aldehyde dehydrogenase (NAD+): C1M55_02905, C1M55_02975, C1M55_05435, C1M55_16835, C1M55_29270.
Acetaldehyde <=> Acetate. Acetaldehyde + NADP+ + H2O <=> Acetate + NADPH + H+ (R00711, EC 1.2.1.-). Catalysed by aldehyde dehydrogenase: C1M55_09155.
Glycolate <=> Glyoxylate. Glycolate + Oxygen <=> Glyoxylate + Hydrogen peroxide (R00475, EC 1.1.3.15). Catalysed by glycolate dehydrogenase FAD-linked subunit: C1M55_00120, C1M55_14080, C1M55_20235, C1M55_25910.
Glycolate <=> Glyoxylate. Glycolate + Acceptor <=> Glyoxylate + Reduced acceptor (R00476, EC 1.1.99.14). Catalysed by glycolate dehydrogenase FAD-linked subunit: C1M55_00120, C1M55_14080, C1M55_20235, C1M55_25910.
Succinate + 2-Hydroxy-2,4-pentadienoate <=> 2-Hydroxy-6-oxonona-2,4-diene-1,9-dioate. 2-Hydroxy-2,4-pentadienoate + Succinate <=> 2-Hydroxy-6-oxonona-2,4-diene-1,9-dioate + H2O (R02603, EC 3.7.1.14). Catalysed by 2-hydroxy-6-oxonona-2,4-dienedioate hydrolase: C1M55_01860, C1M55_01890, C1M55_30820.
Succinate <=> Succinyl-CoA. Succinyl-CoA + Acetate <=> Acetyl-CoA + Succinate (R10343, EC 2.8.3.18). Catalysed by succinyl-CoA:acetate CoA-transferase: C1M55_28550.
Fumarate + Acetoacetate <=> 4-Fumarylacetoacetate. Acetoacetate + Fumarate <=> 4-Fumarylacetoacetate + H2O (R01364, EC 3.7.1.2). Catalysed by fumarylacetoacetase: fahA (C1M55_23760).
(S)-Malate <=> Glyoxylate. (S)-Malate + CoA <=> Acetyl-CoA + H2O + Glyoxylate (R00472, EC 2.3.3.9). Catalysed by malate synthase: C1M55_16050.
Pyruvate <=> Phosphoenolpyruvate. ATP + Pyruvate <=> ADP + Phosphoenolpyruvate (R00200, EC 2.7.1.40). Catalysed by pyruvate kinase: pyk (C1M55_16655).
Phosphoenolpyruvate <=> Enolpyruvoyl-2-diphospho-5'-guanosine. Phosphoenolpyruvate + GTP <=> Enolpyruvoyl-2-diphospho-5'-guanosine + Diphosphate (R12646, EC 2.7.7.105). Catalysed by 2-phospho-L-lactate/phosphoenolpyruvate guanylyltransferase: cofC.
Enolpyruvoyl-2-diphospho-5'-guanosine + 7,8-Didemethyl-8-hydroxy-5-deazariboflavin <=> Dehydro coenzyme F420-0. Enolpyruvoyl-2-diphospho-5'-guanosine + 7,8-Didemethyl-8-hydroxy-5-deazariboflavin <=> GMP + Dehydro coenzyme F420-0 (R12648, EC 2.7.8.28). Catalysed by LPPG:FO 2-phospho-L-lactate transferase: C1M55_10950.
Dehydro coenzyme F420-0 <=> Coenzyme F420-0. Coenzyme F420-0 + FMN <=> Dehydro coenzyme F420-0 + Reduced FMN (R12720, EC 1.3.8.17). Catalysed by dehydro coenzyme F420 reductase / coenzyme F420-0:L-glutamate ligase / coenzyme F420-1:gamma-L-glutamate ligase: C1M55_10945.
Pyruvate <=> Acetyl-CoA. Pyruvate + CoA + NAD+ <=> Acetyl-CoA + CO2 + NADH + H+ (R00209, EC 1.2.1.104). Catalysed by pyruvate dehydrogenase E1 component: C1M55_00310, aceE (C1M55_18085); dihydrolipoyl dehydrogenase: lpdA (C1M55_07790), lpdA (C1M55_23120), lpdA (C1M55_25440), lpdA (C1M55_30485); pyruvate dehydrogenase E2 component (dihydrolipoyllysine-residue acetyltransferase): sucB (C1M55_17810), C1M55_23125.
Succinate semialdehyde <=> Succinate. Succinate semialdehyde + NAD+ + H2O <=> Succinate + NADH + H+ (R00713, EC 1.2.1.16). Catalysed by succinate-semialdehyde dehydrogenase / glutarate-semialdehyde dehydrogenase: C1M55_00485, C1M55_03295, C1M55_22335, C1M55_26345.
Succinate semialdehyde <=> Succinate. Succinate semialdehyde + NADP+ + H2O <=> Succinate + NADPH + H+ (R00714, EC 1.2.1.16, 1.2.1.79). Catalysed by succinate-semialdehyde dehydrogenase / glutarate-semialdehyde dehydrogenase: C1M55_00485, C1M55_03295, C1M55_22335, C1M55_26345.
(S)-3-Hydroxybutanoyl-CoA <=> Acetoacetyl-CoA. (S)-3-Hydroxybutanoyl-CoA + NADP+ <=> Acetoacetyl-CoA + NADPH + H+ (R01976, EC 1.1.1.157). Catalysed by 3-hydroxybutyryl-CoA dehydrogenase: C1M55_07980, C1M55_25285, C1M55_27985.
4-Methylcatechol <=> 3-Methyl-cis,cis-hexadienedioate. 4-Methylcatechol + Oxygen <=> 3-Methyl-cis,cis-hexadienedioate (R05299, EC 1.13.11.1). Catalysed by catechol 1,2-dioxygenase: catA.
3-Methyl-cis,cis-hexadienedioate <=> 3-Methylmuconolactone (R09229, EC 5.5.1.1). Catalysed by muconate cycloisomerase: C1M55_27365.
Oxaloacetate <=> Phosphoenolpyruvate. GTP + Oxaloacetate <=> GDP + Phosphoenolpyruvate + CO2 (R00431, EC 4.1.1.32). Catalysed by phosphoenolpyruvate carboxykinase (GTP): C1M55_05380.
Oxaloacetate <=> Phosphoenolpyruvate. ITP + Oxaloacetate <=> IDP + Phosphoenolpyruvate + CO2 (R00726, EC 4.1.1.32). Catalysed by phosphoenolpyruvate carboxykinase (GTP): C1M55_05380.
Adipyl-CoA <=> 5-Carboxy-2-pentenoyl-CoA. Adipyl-CoA + FAD <=> 5-Carboxy-2-pentenoyl-CoA + FADH2 (R06943, EC 1.3.99.-). Catalysed by acyl-CoA dehydrogenase: C1M55_26275.
L-Glutamate <=> L-Glutamine. 2 L-Glutamate + NADP+ <=> L-Glutamine + 2-Oxoglutarate + NADPH + H+ (R00114, EC 1.4.1.13). Catalysed by glutamate synthase (NADPH) large chain: C1M55_00265, C1M55_16665, C1M55_28925; glutamate synthase (NADPH) small chain: gltD.
L-Glutamate <=> 2-Oxoglutarate. L-Glutamate + NAD+ + H2O <=> 2-Oxoglutarate + Ammonia + NADH + H+ (R00243, EC 1.4.1.2). Catalysed by glutamate dehydrogenase: C1M55_03280, C1M55_18900, C1M55_25875.
2-Oxoglutarate <=> Succinyl-CoA. 2-Oxoglutarate + CoA + NAD+ <=> Succinyl-CoA + CO2 + NADH + H+ (R08549, EC 1.2.1.105). Catalysed by dihydrolipoyl dehydrogenase: lpdA; 2-oxoglutarate dehydrogenase E2 component (dihydrolipoamide succinyltransferase): C1M55_25415; multifunctional 2-oxoglutarate metabolism enzyme: kgd (C1M55_20345).
L-Glutamate <=> 4-Aminobutanoate. L-Glutamate <=> 4-Aminobutanoate + CO2 (R00261, EC 4.1.1.15). Catalysed by glutamate decarboxylase: C1M55_17420.
4-Aminobutanoate <=> Succinate semialdehyde. 4-Aminobutanoate + 2-Oxoglutarate <=> Succinate semialdehyde + L-Glutamate (R01648, EC 2.6.1.19). Catalysed by 4-aminobutyrate aminotransferase / (S)-3-amino-2-methylpropionate transaminase / 5-aminovalerate transaminase: gabT.
L-Glutamate <=> L-Glutamyl-tRNA(Glu). tRNA(Glu) + L-Glutamate + ATP <=> L-Glutamyl-tRNA(Glu) + Diphosphate + AMP (R05578, EC 6.1.1.17). Catalysed by glutamyl-tRNA synthetase: C1M55_01995, C1M55_12540.
L-Glutamyl-tRNA(Glu) <=> (S)-4-Amino-5-oxopentanoate. L-Glutamyl-tRNA(Glu) + NADPH + H+ <=> (S)-4-Amino-5-oxopentanoate + tRNA(Glu) + NADP+ (R04109, EC 1.2.1.70). Catalysed by glutamyl-tRNA reductase: C1M55_08310.
(S)-4-Amino-5-oxopentanoate <=> 5-Aminolevulinate. 5-Aminolevulinate <=> (S)-4-Amino-5-oxopentanoate (R02272, EC 5.4.3.8). Catalysed by glutamate-1-semialdehyde 2,1-aminomutase: hemL (C1M55_08425).
5-Aminolevulinate <=> Porphobilinogen. 2 5-Aminolevulinate <=> Porphobilinogen + 2 H2O (R00036, EC 4.2.1.24). Catalysed by porphobilinogen synthase: C1M55_08325.
Porphobilinogen <=> Hydroxymethylbilane. 4 Porphobilinogen + H2O <=> Hydroxymethylbilane + 4 Ammonia (R00084, EC 2.5.1.61). Catalysed by hydroxymethylbilane synthase: C1M55_08315.
Hydroxymethylbilane <=> Uroporphyrinogen III. Hydroxymethylbilane <=> Uroporphyrinogen III + H2O (R03165, EC 4.2.1.75). Catalysed by uroporphyrinogen-III synthase: C1M55_11230, C1M55_20670; uroporphyrinogen III methyltransferase / synthase: C1M55_08320.
Uroporphyrinogen III <=> Precorrin 2. 2 S-Adenosyl-L-methionine + Uroporphyrinogen III <=> 2 S-Adenosyl-L-homocysteine + Precorrin 2 (R03194, EC 2.1.1.107). Catalysed by uroporphyrin-III C-methyltransferase / precorrin-2 dehydrogenase / sirohydrochlorin ferrochelatase: cobA (C1M55_13215); uroporphyrinogen III methyltransferase / synthase: C1M55_08320.
Precorrin 2 <=> Sirohydrochlorin. Precorrin 2 + NAD+ <=> Sirohydrochlorin + NADH + H+ (R03947, EC 1.3.1.76). Catalysed by uroporphyrin-III C-methyltransferase / precorrin-2 dehydrogenase / sirohydrochlorin ferrochelatase: cobA.
Isocitrate <=> Glyoxylate. Isocitrate <=> Succinate + Glyoxylate (R00479, EC 4.1.3.1). Catalysed by isocitrate/methylisocitrate lyase: C1M55_07975.
3-Phospho-D-glycerate <=> 3-Phosphonooxypyruvate. 3-Phospho-D-glycerate + NAD+ <=> 3-Phosphonooxypyruvate + NADH + H+ (R01513, EC 1.1.1.95). Catalysed by D-3-phosphoglycerate dehydrogenase / 2-oxoglutarate reductase: C1M55_12520.
D-Fructose 6-phosphate <=> D-Erythrose 4-phosphate. D-Fructose 6-phosphate + Orthophosphate <=> Acetyl phosphate + D-Erythrose 4-phosphate + H2O (R00761, EC 4.1.2.22). Catalysed by xylulose-5-phosphate/fructose-6-phosphate phosphoketolase: C1M55_19490.
D-Fructose 6-phosphate <=> D-Fructose 1,6-bisphosphate. Diphosphate + D-Fructose 6-phosphate <=> Orthophosphate + D-Fructose 1,6-bisphosphate (R00764, EC 2.7.1.90). Catalysed by ATP-dependent phosphofructokinase / diphosphate-dependent phosphofructokinase: C1M55_12465.
D-Ribose 5-phosphate <=> 5-Phospho-alpha-D-ribose 1-diphosphate. ATP + D-Ribose 5-phosphate <=> AMP + 5-Phospho-alpha-D-ribose 1-diphosphate (R01049, EC 2.7.6.1). Catalysed by ribose-phosphate pyrophosphokinase: C1M55_21705.
L-Serine <=> O-Acetyl-L-serine. L-Serine + Acetyl-CoA <=> O-Acetyl-L-serine + CoA (R00586, EC 2.3.1.30). Catalysed by serine O-acetyltransferase: cysE (C1M55_05390).
Hydrogen sulfide + O-Acetyl-L-serine <=> Acetate + L-Cysteine. O-Acetyl-L-serine + Hydrogen sulfide <=> L-Cysteine + Acetate (R00897, EC 2.5.1.47). Catalysed by cysteine synthase: cysK (C1M55_05385), C1M55_08475.
L-Serine <=> 5,10-Methylenetetrahydromethanopterin. L-Serine + 5,6,7,8-Tetrahydromethanopterin <=> 5,10-Methylenetetrahydromethanopterin + Glycine + H2O (R09099, EC 2.1.2.1). Catalysed by glycine hydroxymethyltransferase: C1M55_19425, C1M55_20975.
2-Phospho-D-glycerate <=> 3-Phospho-D-glycerate (R01518, EC 5.4.2.11, 5.4.2.12). Catalysed by 2,3-bisphosphoglycerate-dependent phosphoglycerate mutase: gpmA (C1M55_08205); 2,3-bisphosphoglycerate-independent phosphoglycerate mutase: C1M55_11805; 2,3-bisphosphoglycerate-dependent phosphoglycerate mutase: C1M55_00350.
alpha-D-Glucose 6-phosphate <=> beta-D-Fructose 6-phosphate (R02740, EC 5.3.1.9). Catalysed by glucose-6-phosphate isomerase: C1M55_22340.
Toluate <=> cis-1,2-Dihydroxy-4-methylcyclohexa-3,5-diene-1-carboxylate. Toluate + Oxygen + NADPH + H+ <=> cis-1,2-Dihydroxy-4-methylcyclohexa-3,5-diene-1-carboxylate + NADP+ (R05291, EC 1.14.12.-). Catalysed by benzoate/toluate 1,2-dioxygenase subunit alpha: benA; benzoate/toluate 1,2-dioxygenase subunit beta: benB; benzoate/toluate 1,2-dioxygenase reductase component: C1M55_27405.
cis-1,2-Dihydroxy-4-methylcyclohexa-3,5-diene-1-carboxylate <=> 4-Methylcatechol. cis-1,2-Dihydroxy-4-methylcyclohexa-3,5-diene-1-carboxylate + NADP+ <=> 4-Methylcatechol + CO2 + NADPH + H+ (R05293, EC 1.3.1.67). Catalysed by dihydroxycyclohexadiene carboxylate dehydrogenase: benD.
Homogentisate <=> 4-Maleylacetoacetate. Homogentisate + Oxygen <=> 4-Maleylacetoacetate (R02519, EC 1.13.11.5). Catalysed by homogentisate 1,2-dioxygenase: C1M55_23750.
Maleylpyruvate <=> 3-Fumarylpyruvate (R03868, EC 5.2.1.4). Catalysed by maleylpyruvate isomerase: C1M55_11240.
3,4-Dihydroxybenzoate <=> 3-Carboxy-cis,cis-muconate. 3,4-Dihydroxybenzoate + Oxygen <=> 3-Carboxy-cis,cis-muconate (R01631, EC 1.13.11.3). Catalysed by protocatechuate 3,4-dioxygenase, alpha subunit: pcaG (C1M55_26655); protocatechuate 3,4-dioxygenase, beta subunit: pcaH (C1M55_26650).
4-Hydroxybenzoate <=> 3,4-Dihydroxybenzoate. 4-Hydroxybenzoate + Oxygen + NADPH + H+ <=> 3,4-Dihydroxybenzoate + NADP+ + H2O (R01298, EC 1.14.13.2). Catalysed by p-hydroxybenzoate 3-monooxygenase: C1M55_28450.
Benzoate <=> (1R,6S)-1,6-Dihydroxycyclohexa-2,4-diene-1-carboxylate. Benzoate + NADPH + H+ + Oxygen <=> (1R,6S)-1,6-Dihydroxycyclohexa-2,4-diene-1-carboxylate + NADP+ (R05622, EC 1.14.12.10). Catalysed by benzoate/toluate 1,2-dioxygenase subunit alpha: benA; benzoate/toluate 1,2-dioxygenase subunit beta: benB; benzoate/toluate 1,2-dioxygenase reductase component: C1M55_27405.
Methylamine <=> Formaldehyde. Methylamine + H2O + 2 Amicyanin <=> Formaldehyde + Ammonia + 2 Reduced amicyanin + 2 H+ (R00606, EC 1.4.9.1). Catalysed by methylamine dehydrogenase light chain: C1M55_27045.
Formaldehyde <=> Formate. Formaldehyde + NAD+ + H2O <=> Formate + NADH + H+ (R00604, EC 1.2.1.46). Catalysed by glutathione-independent formaldehyde dehydrogenase: C1M55_29780.
Formaldehyde <=> Formate. 2 Formaldehyde + H2O <=> Formate + Methanol (R00614, EC 1.2.98.1). Catalysed by formaldehyde dismutase / methanol dehydrogenase: mdo (C1M55_08995).
S-(Hydroxymethyl)glutathione <=> S-Formylglutathione. S-(Hydroxymethyl)glutathione + NAD+ <=> S-Formylglutathione + NADH + H+ (R06983, EC 1.1.1.284). Catalysed by S-(hydroxymethyl)glutathione dehydrogenase / alcohol dehydrogenase: C1M55_18125.
3-Hydroxybenzaldehyde <=> 3-Hydroxybenzoate. 3-Hydroxybenzaldehyde + NAD+ + H2O <=> 3-Hydroxybenzoate + NADH + H+ (R07667, EC 1.2.1.28). Catalysed by benzaldehyde dehydrogenase (NAD): C1M55_27350, C1M55_28470.
4-Hydroxybenzaldehyde <=> 4-Hydroxybenzoate. 4-Hydroxybenzaldehyde + NAD+ + H2O <=> 4-Hydroxybenzoate + NADH + H+ (R01293, EC 1.2.1.28). Catalysed by benzaldehyde dehydrogenase (NAD): C1M55_27350, C1M55_28470.
D-Gluconic acid <=> 6-Phospho-D-gluconate. ATP + D-Gluconic acid <=> ADP + 6-Phospho-D-gluconate (R01737, EC 2.7.1.12). Catalysed by gluconokinase: C1M55_01480, C1M55_26795.
L-Aspartate 4-semialdehyde <=> (2S,4S)-4-Hydroxy-2,3,4,5-tetrahydrodipicolinate. L-Aspartate 4-semialdehyde + Pyruvate <=> (2S,4S)-4-Hydroxy-2,3,4,5-tetrahydrodipicolinate + H2O (R10147, EC 4.3.3.7). Catalysed by 4-hydroxy-tetrahydrodipicolinate synthase: C1M55_04705, dapA (C1M55_13800), C1M55_17120, C1M55_22415.
3-Hydroxypimeloyl-CoA <=> 3-Oxopimeloyl-CoA. 3-Hydroxypimeloyl-CoA + NAD+ <=> 3-Oxopimeloyl-CoA + NADH + H+ (R05305, EC 1.1.1.35). Catalysed by 3-hydroxyacyl-CoA dehydrogenase / enoyl-CoA hydratase / 3-hydroxybutyryl-CoA epimerase: C1M55_02160.
3-Oxopimeloyl-CoA <=> Glutaryl-CoA. 3-Oxopimeloyl-CoA + CoA <=> Glutaryl-CoA + Acetyl-CoA (R05586, EC 2.3.1.16). Catalysed by acetyl-CoA acyltransferase: C1M55_00745, C1M55_07210, C1M55_14325, C1M55_26190, C1M55_28700.
Urate <=> 5-Hydroxyisourate. Urate + Oxygen + H2O <=> 5-Hydroxyisourate + Hydrogen peroxide (R02106, EC 1.7.3.3). Catalysed by urate oxidase: pucL (C1M55_10755).
5-Hydroxyisourate <=> 5-Hydroxy-2-oxo-4-ureido-2,5-dihydro-1H-imidazole-5-carboxylate. 5-Hydroxyisourate + H2O <=> 5-Hydroxy-2-oxo-4-ureido-2,5-dihydro-1H-imidazole-5-carboxylate (R06601, EC 3.5.2.17). Catalysed by 5-hydroxyisourate hydrolase: uraH (C1M55_10760).
5-Hydroxy-2-oxo-4-ureido-2,5-dihydro-1H-imidazole-5-carboxylate <=> (S)-Allantoin. 5-Hydroxy-2-oxo-4-ureido-2,5-dihydro-1H-imidazole-5-carboxylate <=> (S)-Allantoin + CO2 (R06604, EC 4.1.1.97). Catalysed by 2-oxo-4-hydroxy-4-carboxy-5-ureidoimidazoline decarboxylase: C1M55_03400, uraD (C1M55_10765).
(S)-Allantoin <=> Allantoate. (S)-Allantoin + H2O <=> Allantoate (R02425, EC 3.5.2.5). Catalysed by allantoinase: C1M55_23970.
Allantoate <=> (S)-Ureidoglycolate + Urea. Allantoate + H2O <=> (S)-Ureidoglycolate + Urea (R02422, EC 3.5.3.4). Catalysed by allantoicase: C1M55_23975.
Urea <=> HCO3- + Ammonia. Urea + 2 H2O <=> HCO3- + 2 Ammonia (R13420, EC 3.5.1.5). Catalysed by urease subunit alpha: C1M55_01450, C1M55_24455; urease subunit beta: C1M55_01445, ureB (C1M55_24460); urease subunit gamma: C1M55_01440, ureA (C1M55_24465).
Ammonia <=> L-Glutamine. ATP + L-Glutamate + Ammonia <=> ADP + Orthophosphate + L-Glutamine (R00253, EC 6.3.1.2). Catalysed by glutamine synthetase: glnA (C1M55_17840), C1M55_17965, C1M55_19045, C1M55_25810, C1M55_30570.
(S)-Allantoin <=> (R)(-)-Allantoin (R03925, EC 5.1.99.3). Catalysed by allantoin racemase: C1M55_19210, C1M55_23925.
1,3,7-Trimethyluric acid <=> 3,6,8-Trimethylallantoin. 1,3,7-Trimethyluric acid + Oxygen + 2 H2O <=> 3,6,8-Trimethylallantoin + CO2 + Hydrogen peroxide (R07981, EC 1.7.3.3). Catalysed by urate oxidase: pucL.
Acrylic acid <=> Propenoyl-CoA. Acetyl-CoA + Acrylic acid <=> Acetate + Propenoyl-CoA (R05509, EC 2.8.3.12). Catalysed by glutaconate CoA-transferase, subunit A: C1M55_10595; glutaconate CoA-transferase, subunit B: C1M55_10590.
Acrylic acid <=> Acrylamide. Acrylic acid + Ammonia <=> Acrylamide + H2O (R05551, EC 3.5.1.4). Catalysed by amidase: C1M55_00105, C1M55_00770, amiE (C1M55_02755), C1M55_18385, C1M55_19160, C1M55_25260, C1M55_29185, C1M55_29640, C1M55_30190, C1M55_30325.
Acrylamide <=> Acrylonitrile. Acrylamide <=> Acrylonitrile + H2O (R05379, EC 4.2.1.84). Catalysed by nitrile hydratase subunit alpha: nthA (C1M55_30330); nitrile hydratase subunit beta: nthB (C1M55_30335).
3'-Phosphoadenylyl sulfate <=> Adenylyl sulfate. 3'-Phosphoadenylyl sulfate + H2O <=> Adenylyl sulfate + Orthophosphate (R00508, EC 3.1.3.7). Catalysed by 3'(2'), 5'-bisphosphate nucleotidase: C1M55_08360, C1M55_19535; bifunctional oligoribonuclease and PAP phosphatase NrnA: C1M55_13340.
O-Succinyl-L-homoserine + Hydrogen sulfide <=> L-Homocysteine + Succinate (R01288, EC 2.5.1.48, 2.5.1.-). Catalysed by cystathionine gamma-synthase: C1M55_21045; O-succinylhomoserine sulfhydrylase: C1M55_07325.
3-Oxoadipate <=> 2-Maleylacetate. 3-Oxoadipate + NAD+ <=> 2-Maleylacetate + NADH + H+ (R02988, EC 1.3.1.32). Catalysed by maleylacetate reductase: C1M55_04350, C1M55_29715.
3-Oxoadipate <=> 2-Maleylacetate. 3-Oxoadipate + NADP+ <=> 2-Maleylacetate + NADPH + H+ (R02989, EC 1.3.1.32). Catalysed by maleylacetate reductase: C1M55_04350, C1M55_29715.
Thiosulfate <=> Sulfite. Thiosulfate + Cyanide ion <=> Sulfite + Thiocyanate (R01931, EC 2.8.1.1). Catalysed by thiosulfate/3-mercaptopyruvate sulfurtransferase: C1M55_06170, C1M55_10805, C1M55_17925, C1M55_19740, C1M55_24515.
Parapyruvate <=> Pyruvate. Parapyruvate <=> 2 Pyruvate (R00008, EC 4.1.3.17). Catalysed by 4-hydroxy-4-methyl-2-oxoglutarate aldolase: C1M55_01530.
D-Glucose 1-phosphate <=> UDP-glucose. UTP + D-Glucose 1-phosphate <=> Diphosphate + UDP-glucose (R00289, EC 2.7.7.9). Catalysed by UTP--glucose-1-phosphate uridylyltransferase: C1M55_06585, C1M55_22115.
UDP-glucose <=> UDP-glucuronate. UDP-glucose + H2O + 2 NAD+ <=> UDP-glucuronate + 2 NADH + 2 H+ (R00286, EC 1.1.1.22). Catalysed by UDPglucose 6-dehydrogenase: C1M55_06655, C1M55_06715, C1M55_06730.
4-Carboxy-4-hydroxy-2-oxoadipate <=> Pyruvate + Oxaloacetate. 4-Carboxy-4-hydroxy-2-oxoadipate <=> Oxaloacetate + Pyruvate (R00350, EC 4.1.3.17). Catalysed by 4-hydroxy-4-methyl-2-oxoglutarate aldolase: C1M55_01530.
O-Phospho-L-serine <=> L-Serine. O-Phospho-L-serine + H2O <=> L-Serine + Orthophosphate (R00582, EC 3.1.3.3). Catalysed by phosphoserine phosphatase: serB (C1M55_12310).
Ethanol <=> Acetaldehyde. Ethanol + NADP+ <=> Acetaldehyde + NADPH + H+ (R00746, EC 1.1.1.2). Catalysed by alcohol dehydrogenase (NADP+): C1M55_07990.
Ethanol <=> Acetaldehyde. Ethanol + NAD+ <=> Acetaldehyde + NADH + H+ (R00754, EC 1.1.1.1). Catalysed by S-(hydroxymethyl)glutathione dehydrogenase / alcohol dehydrogenase: C1M55_18125; alcohol dehydrogenase, propanol-preferring: C1M55_12475, C1M55_29005.
D-Fructose 1-phosphate <=> Glycerone phosphate. D-Fructose 1-phosphate <=> Glycerone phosphate + D-Glyceraldehyde (R02568, EC 4.1.2.13). Catalysed by fructose-bisphosphate aldolase, class II: C1M55_07165.
D-Glucose 1-phosphate <=> alpha-D-Glucose. D-Glucose 1-phosphate + H2O <=> alpha-D-Glucose + Orthophosphate (R00947, EC 3.1.3.10). Catalysed by glucose-1-phosphatase: C1M55_18220.
alpha-D-Glucose <=> beta-D-Glucose (R01602, EC 5.1.3.3). Catalysed by aldose 1-epimerase: C1M55_23215.
D-Glucono-1,5-lactone <=> D-Gluconic acid. D-Glucono-1,5-lactone + H2O <=> D-Gluconic acid (R01519, EC 3.1.1.17). Catalysed by gluconolactonase: C1M55_30530.
beta-D-Glucose <=> beta-D-Glucose 6-phosphate. ATP + beta-D-Glucose <=> ADP + beta-D-Glucose 6-phosphate (R01600, EC 2.7.1.2). Catalysed by glucokinase: C1M55_04710, C1M55_05450, C1M55_17630.
beta-D-Glucose <=> beta-D-Glucose 6-phosphate. Polyphosphate + beta-D-Glucose <=> Polyphosphate + beta-D-Glucose 6-phosphate (R02187, EC 2.7.1.63). Catalysed by polyphosphate glucokinase: C1M55_14200.
alpha-D-Glucose <=> alpha-D-Glucose 6-phosphate. ATP + alpha-D-Glucose <=> ADP + alpha-D-Glucose 6-phosphate (R01786, EC 2.7.1.2). Catalysed by glucokinase: C1M55_04710, C1M55_05450, C1M55_17630.
alpha-D-Glucose <=> alpha-D-Glucose 6-phosphate. Polyphosphate + alpha-D-Glucose <=> Polyphosphate + alpha-D-Glucose 6-phosphate (R02189, EC 2.7.1.63). Catalysed by polyphosphate glucokinase: C1M55_14200.
D-Glucose 1-phosphate <=> alpha-D-Glucose 6-phosphate (R00959, EC 5.4.2.2). Catalysed by phosphoglucomutase: C1M55_11860.
Butanal <=> Butanoyl-CoA. Butanal + CoA + NAD+ <=> Butanoyl-CoA + NADH + H+ (R01172, EC 1.2.1.10). Catalysed by acetaldehyde dehydrogenase: C1M55_04080, C1M55_29420.
myo-Inositol <=> 2,4,6/3,5-Pentahydroxycyclohexanone. myo-Inositol + NAD+ <=> 2,4,6/3,5-Pentahydroxycyclohexanone + NADH + H+ (R01183, EC 1.1.1.18). Catalysed by myo-inositol 2-dehydrogenase / D-chiro-inositol 1-dehydrogenase: C1M55_04700, C1M55_10180, C1M55_10255, C1M55_10290.
2,4,6/3,5-Pentahydroxycyclohexanone <=> 3D-3,5/4-Trihydroxycyclohexane-1,2-dione. 2,4,6/3,5-Pentahydroxycyclohexanone <=> 3D-3,5/4-Trihydroxycyclohexane-1,2-dione + H2O (R02782, EC 4.2.1.44). Catalysed by inosose dehydratase: C1M55_10185, C1M55_10285.
3D-3,5/4-Trihydroxycyclohexane-1,2-dione <=> 5-Deoxy-D-glucuronate. 3D-3,5/4-Trihydroxycyclohexane-1,2-dione + H2O <=> 5-Deoxy-D-glucuronate (R08603, EC 3.7.1.22). Catalysed by 3D-(3,5/4)-trihydroxycyclohexane-1,2-dione acylhydrolase (decyclizing): iolD (C1M55_10190).
5-Deoxy-D-glucuronate <=> 2-Deoxy-5-keto-D-gluconic acid (R08503, EC 5.3.1.30). Catalysed by 5-deoxy-glucuronate isomerase: iolB (C1M55_10195).
2-Deoxy-5-keto-D-gluconic acid <=> 2-Deoxy-5-keto-D-gluconic acid 6-phosphate. 2-Deoxy-5-keto-D-gluconic acid + ATP <=> 2-Deoxy-5-keto-D-gluconic acid 6-phosphate + ADP (R05661, EC 2.7.1.92). Catalysed by 5-dehydro-2-deoxygluconokinase: iolC (C1M55_10205).
Benzoyl phosphate <=> Benzoate. Benzoyl phosphate + H2O <=> Benzoate + Orthophosphate (R01421, EC 3.6.1.7). Catalysed by acylphosphatase: C1M55_12705.
Cholesterol <=> Cholest-4-en-3-one. Cholesterol + Oxygen <=> Cholest-4-en-3-one + Hydrogen peroxide (R01459, EC 1.1.3.6). Catalysed by cholesterol oxidase: C1M55_02420, C1M55_05020, C1M55_09740, C1M55_14315, C1M55_15665.
Cholest-4-en-3-one <=> Delta4-Dafachronic acid. Cholest-4-en-3-one + 6 Reduced ferredoxin + 6 H+ + 3 Oxygen <=> Delta4-Dafachronic acid + 6 Oxidized ferredoxin + 4 H2O (R11357, EC 1.14.15.29). Catalysed by cholest-4-en-3-one 26-monooxygenase: C1M55_04605, C1M55_07640, C1M55_16785.
Delta4-Dafachronic acid <=> (25S)-3-Oxocholest-4-en-26-oyl-CoA. ATP + Delta4-Dafachronic acid + CoA <=> AMP + Diphosphate + (25S)-3-Oxocholest-4-en-26-oyl-CoA (R10770, EC 6.2.1.42). Catalysed by 3-oxocholest-4-en-26-oate---CoA ligase: C1M55_02495, C1M55_04655, C1M55_16790, C1M55_26085, C1M55_26885.
(25S)-3-Oxocholest-4-en-26-oyl-CoA <=> 3-Oxocholest-4,24-dien-26-oyl-CoA. (25S)-3-Oxocholest-4-en-26-oyl-CoA + Acceptor <=> 3-Oxocholest-4,24-dien-26-oyl-CoA + Reduced acceptor (R13463, EC 1.3.99.-). Catalysed by 3-oxocholest-4-en-26-oyl-CoA dehydrogenase alpha subunit: C1M55_02270, C1M55_04745, C1M55_25650; 3-oxocholest-4-en-26-oyl-CoA dehydrogenase beta subunit: C1M55_02275, C1M55_04740, C1M55_25640.
Cholest-4-en-3-one <=> (25R)-3-Oxocholest-4-en-26-oate. Cholest-4-en-3-one + 6 Reduced [2Fe-2S] ferredoxin + 3 Oxygen <=> (25R)-3-Oxocholest-4-en-26-oate + 6 Oxidized [2Fe-2S] ferredoxin + 4 H2O (R11361, EC 1.14.15.28). Catalysed by cholest-4-en-3-one 26-monooxygenase: C1M55_04210.
(25R)-3-Oxocholest-4-en-26-oate <=> (25R)-3-Oxocholest-4-en-26-oyl-CoA. (25R)-3-Oxocholest-4-en-26-oate + ATP + CoA <=> (25R)-3-Oxocholest-4-en-26-oyl-CoA + AMP + Diphosphate (R13461, EC 6.2.1.42). Catalysed by 3-oxocholest-4-en-26-oate---CoA ligase: C1M55_02495, C1M55_04655, C1M55_16790, C1M55_26085, C1M55_26885.
Pyridoxamine <=> Pyridoxal. Pyridoxamine + H2O + Oxygen <=> Pyridoxal + Ammonia + Hydrogen peroxide (R01710, EC 1.4.3.5). Catalysed by pyridoxamine 5'-phosphate oxidase: C1M55_21820, pdxH (C1M55_23225).
Pyridoxine <=> Pyridoxal. Pyridoxine + Oxygen <=> Pyridoxal + Hydrogen peroxide (R01711, EC 1.4.3.5). Catalysed by pyridoxamine 5'-phosphate oxidase: C1M55_21820, pdxH.
L-Homoserine <=> O-Phospho-L-homoserine. ATP + L-Homoserine <=> ADP + O-Phospho-L-homoserine (R01771, EC 2.7.1.39). Catalysed by homoserine kinase: C1M55_19455.
O-Phospho-L-homoserine <=> L-Threonine. O-Phospho-L-homoserine + H2O <=> L-Threonine + Orthophosphate (R01466, EC 4.2.3.1). Catalysed by threonine synthase: C1M55_19460.
L-Threonine <=> Glycine. L-Threonine <=> Glycine + Acetaldehyde (R00751, EC 4.1.2.48). Catalysed by threonine aldolase: C1M55_28665.
L-Homoserine <=> L-Aspartate 4-semialdehyde. L-Homoserine + NAD+ <=> L-Aspartate 4-semialdehyde + NADH + H+ (R01773, EC 1.1.1.3). Catalysed by homoserine dehydrogenase: C1M55_19465.
L-Homoserine <=> L-Aspartate 4-semialdehyde. L-Homoserine + NADP+ <=> L-Aspartate 4-semialdehyde + NADPH + H+ (R01775, EC 1.1.1.3). Catalysed by homoserine dehydrogenase: C1M55_19465.
L-Homoserine <=> O-Succinyl-L-homoserine. Succinyl-CoA + L-Homoserine <=> CoA + O-Succinyl-L-homoserine (R01777, EC 2.3.1.46). Catalysed by homoserine O-acetyltransferase/O-succinyltransferase: C1M55_10115.
Androstenedione <=> Androsta-1,4-diene-3,17-dione. Androstenedione + Acceptor <=> Androsta-1,4-diene-3,17-dione + Reduced acceptor (R09884, EC 1.3.99.4). Catalysed by 3-oxosteroid 1-dehydrogenase: C1M55_04065, C1M55_06235, C1M55_14680, C1M55_16725, C1M55_18985, C1M55_25780.
Androsta-1,4-diene-3,17-dione <=> 9alpha-Hydroxyandrosta-1,4-diene-3,17-dione. Androsta-1,4-diene-3,17-dione + 2 Reduced ferredoxin + 2 H+ + Oxygen <=> 9alpha-Hydroxyandrosta-1,4-diene-3,17-dione + 2 Oxidized ferredoxin + H2O (R09860, EC 1.14.15.30). Catalysed by 3-ketosteroid 9alpha-monooxygenase subunit A: C1M55_04145, C1M55_04545, C1M55_07005, C1M55_25820; 3-ketosteroid 9alpha-monooxygenase subunit B: C1M55_08985.
3-Hydroxy-9,10-secoandrosta-1,3,5(10)-triene-9,17-dione <=> 3,4-Dihydroxy-9,10-secoandrosta-1,3,5(10)-triene-9,17-dione. 3-Hydroxy-9,10-secoandrosta-1,3,5(10)-triene-9,17-dione + Reduced FMN + Oxygen <=> 3,4-Dihydroxy-9,10-secoandrosta-1,3,5(10)-triene-9,17-dione + FMN + H2O (R09819, EC 1.14.14.12). Catalysed by 3-hydroxy-9,10-secoandrosta-1,3,5(10)-triene-9,17-dione monooxygenase: C1M55_04150, C1M55_07000, C1M55_18915, C1M55_25815, C1M55_26055.

The pathway described above: Microbial metabolism in diverse environments - Rhodococcus qingshengii
KEGG pathway rqi01120
